Fatty acid elongation in Chlamydia trachomatis L2b/Canada2
Subsystem of Path2Models BMID000000142782, a genome-scale metabolic model of Chlamydia trachomatis L2b/Canada2. It holds 1 reaction.
The model assigns no subsystems; reactions are grouped by the KEGG pathway of their KEGG reaction, so a group may be only a fragment of its pathway. Arrows are two-way because the pipeline did not curate directions.

1. Palmitoyl-CoA hydrolase, EC 3.1.2.2, 3.1.2.22
   H2O + palmitoyl-CoA <-> H(+) + palmitate + CoA  (intracellular)